One subsystem of iRHx_sap_KO_ppc.smbl (St659/SodalisFBAEvolution), a genome-scale metabolic model of an organism or community that the file does not name: 12 reactions.
The model file names no subsystems; reactions are grouped by the subsystem or pathway that their identifiers have in BiGG, VMH, KEGG or MetaCyc, so a group may be only a fragment of its pathway.

1. Glucose 6-phosphate dehydrogenase, EC 1.1.1.363, 1.1.1.49
   D-Glucose 6-phosphate + Nicotinamide adenine dinucleotide phosphate <-> 6-phospho-D-glucono-1,5-lactone + H+ + Nicotinamide adenine dinucleotide phosphate - reduced  (cytosol)

2. 6-phosphogluconolactonase, EC 3.1.1.31
   6-phospho-D-glucono-1,5-lactone + H2O -> 6-Phospho-D-gluconate + H+  (cytosol)

3. 6-phosphogluconate dehydratase, EC 4.2.1.12
   6-Phospho-D-gluconate -> 2-Dehydro-3-deoxy-D-gluconate 6-phosphate + H2O  (cytosol)

4. 2-dehydro-3-deoxy-phosphogluconate aldolase, EC 4.1.2.14, 4.1.2.55
   2-Dehydro-3-deoxy-D-gluconate 6-phosphate -> Glyceraldehyde 3-phosphate + Pyruvate  (cytosol)

5. Transaldolase, EC 2.2.1.2
   Glyceraldehyde 3-phosphate + Sedoheptulose 7-phosphate <-> D-Erythrose 4-phosphate + D-Fructose 6-phosphate  (cytosol)

6. Sedoheptulose 1,7-bisphosphate D-glyceraldehyde-3-phosphate-lyase, EC 4.1.2, 4.1.2.13
   Sedoheptulose 1,7-bisphosphate <-> Dihydroxyacetone phosphate + D-Erythrose 4-phosphate  (cytosol)

7. Transketolase, EC 2.2.1.1
   D-Erythrose 4-phosphate + D-Xylulose 5-phosphate <-> D-Fructose 6-phosphate + Glyceraldehyde 3-phosphate  (cytosol)

8. Transketolase, EC 2.2.1.1
   Alpha-D-Ribose 5-phosphate + D-Xylulose 5-phosphate <-> Glyceraldehyde 3-phosphate + Sedoheptulose 7-phosphate  (cytosol)

9. Phosphofructokinase (s7p), EC 2.7.1, 2.7.1.11
   ATP C10H12N5O13P3 + Sedoheptulose 7-phosphate -> ADP C10H12N5O10P2 + H+ + Sedoheptulose 1,7-bisphosphate  (cytosol)

10. Phosphogluconate dehydrogenase, EC 1.1.1.351, 1.1.1.44
   6-Phospho-D-gluconate + Nicotinamide adenine dinucleotide phosphate -> CO2 + Nicotinamide adenine dinucleotide phosphate - reduced + D-Ribulose 5-phosphate  (cytosol)

11. Ribulose 5-phosphate 3-epimerase, EC 5.1.3.1
   D-Ribulose 5-phosphate <-> D-Xylulose 5-phosphate  (cytosol)

12. Ribose-5-phosphate isomerase, EC 5.3.1.6
   Alpha-D-Ribose 5-phosphate <-> D-Ribulose 5-phosphate  (cytosol)

Subsystem: Pentose phosphate pathway